Generated by homology with MetaCyc database (JunGeng/Microbiota-D3): flavin biosynthesis I (bacteria and plants)
Organism: Eubacterium ventriosum ATCC 27560
3 reactions and 2 genes.

- 5-amino-6-(5-phospho-D-ribitylamino)uracil + H2O → 5-amino-6-(D-ribitylamino)uracil + phosphate in the system. 5-amino-6-(5-phospho-D-ribitylamino)uracil phosphatase (EC 3.1.3.104), encoded by NQ558_RS12650. Rhea 25198; KEGG R07280.
- ATP + riboflavin → ADP + FMN + H+ in the system. riboflavin kinase (EC 2.7.1.26), encoded by WP_050750952.1. Rhea 14358; KEGG R00549.
- ATP + FMN + H+ → FAD + diphosphate in the system. FAD synthetase;FMN adenylyltransferase (EC 2.7.7.2), encoded by WP_050750952.1. Rhea 17238; KEGG R00161.

Genes: WP_050750952.1, NQ558_RS12650